One subsystem of 1338 (emmaatlls/git_repository_emma), a genome-scale metabolic model of an organism or community that the file does not name: 43 reactions and 4 genes.
The model file names no subsystems; reactions are grouped by the subsystem or pathway that their identifiers have in BiGG, VMH, KEGG or MetaCyc, so a group may be only a fragment of its pathway.

1. 3 hydroxyacyl CoA dehydratase  3 hydroxyheptanoyl CoA
   H2O + Hep 2 enoyl CoA <=> 3 Hydroxyheptanoyl CoA  (cytosol)
   Genes: JHFHOD_04668

2. 3 hydroxyacyl CoA dehydrogenase   3 oxoheptaryl CoA
   3 Hydroxyheptanoyl CoA + NAD+ => 3 oxoheptanoyl CoA + H+ + NADH  (cytosol)

3. 3 hydroxyacyl CoA dehydratase  3 hydroxynonanoyl CoA
   H2O + Nona 2 enoyl CoA <=> 3 Hydroxynonanoyl CoA  (cytosol)
   Genes: JHFHOD_04668

4. 3 hydroxyacyl CoA dehydrogenase  3 oxononaryl CoA
   3 Hydroxynonanoyl CoA + NAD+ => 3 Oxononanoyl CoA + H+ + NADH  (cytosol)

5. 3 hydroxyacyl CoA dehydratase  3 hydroxyphenyldecanoyl CoA
   H2O + Phenyl deca 2 enoyl CoA <=> 3 Hydroxyphenyldecanoyl CoA  (cytosol)
   Genes: JHFHOD_04668

6. 3 hydroxyacyl CoA dehydrogenase  3 oxophenydecanoyl CoA
   3 Hydroxyphenyldecanoyl CoA + NAD+ => 3 Oxophenyldecanoyl CoA + H+ + NADH  (cytosol)

7. 3 hydroxyacyl CoA dehydratase  3 hydroxyphenylnonanoyl CoA
   H2O + Phenyl nona 2 enoyl CoA <=> 3 Hydroxyphenylnonanoyl CoA  (cytosol)
   Genes: JHFHOD_04668

8. 3 hydroxyacyl CoA dehydrogenase  3 oxophenynonanoyl CoA
   3 Hydroxyphenylnonanoyl CoA + NAD+ => 3 Oxophenylnonanoyl CoA + H+ + NADH  (cytosol)

9. 3 hydroxyacyl CoA dehydratase  3 hydroxyphenyloctanoyl CoA
   H2O + Phenyl octa 2 enoyl CoA <=> 3 Hydroxyphenyloctanoyl CoA  (cytosol)
   Genes: JHFHOD_04668

10. 3 hydroxyacyl CoA dehydrogenase  3 oxophenyoctanoyl CoA
   3 Hydroxyphenyloctanoyl CoA + NAD+ => 3 Oxophenyloctanoyl CoA + H+ + NADH  (cytosol)

11. 3 hydroxyacyl CoA dehydratase  3 hydroxyphenylheptanoyl CoA
   H2O + Phenyl hepta 2 enoyl CoA <=> 3 Hydroxyphenylheptanoyl CoA  (cytosol)
   Genes: JHFHOD_04668

12. 3 hydroxyacyl CoA dehydrogenase  3 oxophenyheptanoyl CoA
   3 Hydroxyphenylheptanoyl CoA + NAD+ => 3 Oxophenylheptanoyl CoA + H+ + NADH  (cytosol)

13. 3 hydroxyacyl CoA dehydratase  3 hydroxyphenylhexanoyl CoA
   H2O + Phenyl hexa 2 enoyl CoA <=> 3 Hydroxyphenylhexanoyl CoA  (cytosol)
   Genes: JHFHOD_04668

14. 3 hydroxyacyl CoA dehydrogenase  3 oxophenyhexanoyl CoA
   3 Hydroxyphenylhexanoyl CoA + NAD+ => 3 Oxophenylhexanoyl CoA + H+ + NADH  (cytosol)

15. 3 hydroxyacyl CoA dehydratase  3 hydroxyphenylpentanoyl CoA
   H2O + Phenyl pent 2 enoyl CoA <=> 3 Hydroxyphenylpentanoyl CoA  (cytosol)
   Genes: JHFHOD_04668

16. 3 hydroxyacyl CoA dehydrogenase  3 oxophenypentanoyl CoA
   3 Hydroxyphenylpentanoyl CoA + NAD+ => 3 Oxophenylpentanoyl CoA + H+ + NADH  (cytosol)

17. 3 hydroxyacyl CoA dehydratase  3 hydroxyphenylbutyryl CoA
   H2O + 4 Phenyl but 2 enoyl CoA <=> 3 Hydroxyphenylbutanoyl CoA  (cytosol)
   Genes: JHFHOD_04668

18. 3 hydroxyacyl CoA dehydrogenase  3 oxophenybutyryl CoA
   3 Hydroxyphenylbutanoyl CoA + NAD+ => 3 Oxophenylbutanoyl CoA + H+ + NADH  (cytosol)

19. 3 hydroxyacyl CoA dehydratase  3 hydroxy 6 acetylthiohexanoyl CoA
   6 acetylthiohex 2 enoyl CoA + H2O <=> 3 Hydroxy 6 acetylthiohexanoyl CoA  (cytosol)
   Genes: JHFHOD_04668

20. 3 hydroxyacyl CoA dehydrogenase  3 oxo 6acetylthiohexanoyl CoA
   3 Hydroxy 6 acetylthiohexanoyl CoA + NAD+ => 3 Oxo 6 acetylthiohexanoyl CoA + H+ + NADH  (cytosol)

21. 3 hydroxyacyl CoA dehydratase  3 hydroxy  7Z  tetradecenyl CoA
   S 3 hydroxy 7Z tetradecenyl CoA <=> H2O + Trans cis tetradeca 2 7 dienoyl CoA  (cytosol)
   Genes: JHFHOD_04668

22. 3 hydroxyacyl CoA dehydratase  3 hydroxy  5Z  dodedecenyl CoA
   S 3 hydroxy 5Z dodedecenyl CoA <=> Trans cis dodedeca 2 5 dienoyl CoA + H2O  (cytosol)
   Genes: JHFHOD_04668

23. 3 hydroxyacyl CoA dehydratase  3 hydroxy  5Z  tetradecenyl CoA
   3-hydroxy-(5Z)-dodecenoyl-CoA <=> H2O + Trans cis tetradeca 2 5 dienoyl CoA  (cytosol)
   Genes: JHFHOD_04668

24. 3 hydroxyacyl CoA dehydratase  3 hydroxy  5Z 8Z  tetradec dienyl CoA
   S 3 hydroxy 5Z 8Z tetradecedienyl CoA <=> H2O + Trans cis cis tetradec 2 5 8 trienoyl CoA  (cytosol)
   Genes: JHFHOD_04668

25. 3 hydroxyacyl CoA dehydratase  3 hydroxy  6Z  dodedecenyl CoA
   S 3 hydroxy 6Z dodedecenyl CoA <=> Trans cis dodedec 2 6 dienoyl CoA + H2O  (cytosol)
   Genes: JHFHOD_04668

26. Linoleoyl-CoA hydrolase (18:2(9Z,12Z)), EC 3.1.2.2
   H2O + Linoleic coenzyme A => CoA + H+ + Linoleic acid (all cis C18:2) n-6  (cytosol)

27. 3 hydroxyacyl CoA dehydrogenase  3 oxo  7Z  tetradecenyl CoA
   S 3 hydroxy 7Z tetradecenyl CoA + NAD+ => 3 oxo 7Z tetradecenyl CoA + H+ + NADH  (cytosol)

28. 3 hydroxyacyl CoA dehydrogenase  3 oxo  5Z  dodedecenyl CoA
   S 3 hydroxy 5Z dodedecenyl CoA + NAD+ => 3 oxo 5Z dodedecenyl CoA + H+ + NADH  (cytosol)

29. 3 hydroxyacyl CoA dehydrogenase  3 oxo  5Z  tetradecenyl CoA
   3-hydroxy-(5Z)-dodecenoyl-CoA + NAD+ => 3 oxo 5Z tetradecenyl CoA + H+ + NADH  (cytosol)

30. 3 hydroxyacyl CoA dehydrogenase  3 oxo  5Z 8Z  tetradec dienyl CoA
   S 3 hydroxy 5Z 8Z tetradecedienyl CoA + NAD+ => 3 oxo 5Z 8Z tetradec dienyl CoA + H+ + NADH  (cytosol)

31. 3 hydroxyacyl CoA dehydrogenase  3 oxo  6Z  dodedecenyl CoA
   S 3 hydroxy 6Z dodedecenyl CoA + NAD+ => 3 oxo 6Z dodedecenyl CoA + H+ + NADH  (cytosol)

32. Palmitoyl Coenzyme A Hydrolase
   H2O + Vaccenyl coenzyme A => CoA + H+ + Vaccenic acid  (cytosol)

33. Malonyl-CoA Decarboxylase cytoplasmic, EC 4.1.1.9
   H+ + Malonyl CoA => Acetyl-CoA + CO2  (cytosol)
   Genes: JHFHOD_01464

34. Fatty acid synthase  n C80   lumped reaction, EC 2.3.1.85
   Acetyl-CoA + 8 H+ + 3 Malonyl CoA + 6 NADPH => 3 CO2 + 4 CoA + 2 H2O + 6 NADP+ + Octanoate (n-C8:0)  (cytosol)
   Genes: JHFHOD_00341 or JHFHOD_05869

35. Fatty acid synthase  n C100, EC 2.3.1.85
   3 H+ + Malonyl CoA + 2 NADPH + Octanoate (n-C8:0) => CO2 + CoA + Decanoate (n-C10:0) + H2O + 2 NADP+  (cytosol)
   Genes: JHFHOD_00341 or JHFHOD_05869

36. Fatty acid synthase  n C120, EC 2.3.1.85
   Decanoate (n-C10:0) + 3 H+ + Malonyl CoA + 2 NADPH => CO2 + CoA + Dodecanoate (n-C12:0) + H2O + 2 NADP+  (cytosol)
   Genes: JHFHOD_00341 or JHFHOD_05869

37. Fatty acid synthase  n C140, EC 2.3.1.85
   Dodecanoate (n-C12:0) + 3 H+ + Malonyl CoA + 2 NADPH => CO2 + CoA + H2O + 2 NADP+ + Tetradecanoate (n-C14:0)  (cytosol)
   Genes: JHFHOD_00341 or JHFHOD_05869

38. Fatty acid synthase  n C160, EC 2.3.1.85
   3 H+ + Malonyl CoA + 2 NADPH + Tetradecanoate (n-C14:0) => CO2 + CoA + H2O + Hexadecanoate (n-C16:0) + 2 NADP+  (cytosol)
   Genes: JHFHOD_00341 or JHFHOD_05869

39. Fatty acid synthase  n C180, EC 2.3.1.85
   3 H+ + Hexadecanoate (n-C16:0) + Malonyl CoA + 2 NADPH => CO2 + CoA + H2O + 2 NADP+ + Octadecanoate (n-C18:0)  (cytosol)
   Genes: JHFHOD_00341 or JHFHOD_05869

40. FAS200
   3 H+ + Malonyl CoA + 2 NADPH + Octadecanoate (n-C18:0) => Arachidic acid + CO2 + CoA + H2O + 2 NADP+  (cytosol)
   Genes: JHFHOD_00341

41. Fatty acid synthase  n C181
   4 H+ + Hexadecanoate (n-C16:0) + Malonyl CoA + 3 NADPH + O2 => CO2 + CoA + 3 H2O + 3 NADP+ + Octadecenoate (n-C18:1)  (cytosol)
   Genes: JHFHOD_00341

42. Fatty acid synthase  n C161
   4 H+ + Malonyl CoA + 3 NADPH + O2 + Tetradecanoate (n-C14:0) => CO2 + CoA + 3 H2O + Hexadecenoate (n-C16:1) + 3 NADP+  (cytosol)
   Genes: JHFHOD_00341

43. PHDCATA
   Acyl carrier protein + Phenol palmitic coenzyme A <=> CoA + Phenol palmitic acid ACP  (cytosol)

Genes: JHFHOD_04668, JHFHOD_00341, JHFHOD_05869, JHFHOD_01464

Subsystem: Fatty Acid Metabolism